ixeh674 (xw685813-arch/ecixeh674): Folate biosynthesis
Organism: an organism or community that the file does not name
12 reactions and 9 genes.
The model file names no subsystems; reactions are grouped by the subsystem or pathway that their identifiers have in BiGG, VMH, KEGG or MetaCyc, so a group may be only a fragment of its pathway.

- L-Glutamine + Chorismate ⇌ L-Glutamate + ADC in the cytosol. chorismate:L-glutamine aminotransferase (EC 2.6.1.85), encoded by Ethha_1321.
- ATP + L-Glutamate + Dihydropteroate → ADP + Phosphate + H+ + Dihydrofolate in the cytosol. 7,8-dihydropteroate:L-glutamate ligase (ADP-forming) (EC 6.3.2.17, 6.3.2.12), encoded by Ethha_1490.
- ATP + L-Glutamate + Tetrahydrofolate → ADP + Phosphate + H+ + THF-L-glutamate in the cytosol. Tetrahydrofolate:L-glutamate gamma-ligase (ADP-forming) (EC 6.3.2.17), encoded by Ethha_1490.
- H2O + GTP → Formamidopyrimidine nucleoside triphosphate in the cytosol. GTP 8,9-hydrolase (EC 3.5.4.16), encoded by Ethha_2102.
- H2O + Formamidopyrimidine nucleoside triphosphate ⇌ Formate + H+ + 2,5-Diaminopyrimidine nucleoside triphosphate in the cytosol. formamidopyrimidine nucleoside triphosphate amidohydrolase (EC 3.5.4.16), encoded by Ethha_2102.
- 2,5-Diaminopyrimidine nucleoside triphosphate ⇌ 2,5-Diamino-6-(5'-triphosphoryl-3',4'-trihydroxy-2'-oxopentyl)- amino-4-oxopyrimidine in the cytosol. 2,5-Diaminopyrimidine nucleoside triphosphate mutase (EC 3.5.4.16), encoded by Ethha_2102 or Ethha_0833.
- 2,5-Diamino-6-(5'-triphosphoryl-3',4'-trihydroxy-2'-oxopentyl)- amino-4-oxopyrimidine → H2O + 7,8-Dihydroneopterin 3'-triphosphate in the cytosol. 2-Amino-4-hydroxy-6-(erythro-1,2,3-trihydroxypropyl) dihydropteridine triphosphate hydrolase (EC 3.5.4.16), encoded by Ethha_2102 or Ethha_1086.
- 3 H2O + 7,8-Dihydroneopterin 3'-triphosphate → 3 Phosphate + 3 H+ + Dihydroneopterin in the cytosol. 2-Amino-4-hydroxy-6-(erythro-1,2,3-trihydroxypropyl) (EC 3.1.3.1), encoded by Ethha_0731.
- Dihydroneopterin ⇌ Glycolaldehyde + 6-hydroxymethyl dihydropterin in the cytosol. 2-amino-4-hydroxy-6-(D-erythro-1,2,3-trihydroxypropyl)-7,8-dihydropteridine glycolaldehyde-lyase (EC 4.1.2.25), encoded by Ethha_2104.
- ABEE + 6-hydroxymethyl dihydropterin ⇌ H2O + Dihydropteroate in the cytosol. 2-amino-4-hydroxy-6-hydroxymethyl-7,8-dihydropteridine:4-aminobenzoate 2-amino-4-hydroxydihydropteridine-6-methenyltransferase (EC 2.5.1.15), encoded by Ethha_2103 or Ethha_2105.
- ATP + 6-hydroxymethyl dihydropterin → AMP + H+ + 2-Amino-4-hydroxy-6-hydroxymethyl-7-8-dihydropteridinediphosphate in the cytosol. ATP:2-amino-4-hydroxy-6-hydroxymethyl-7,8-dihydropteridine 6'-pyrophosphotransferase (EC 2.7.6.3), encoded by Ethha_2105.
- ABEE + 2-Amino-4-hydroxy-6-hydroxymethyl-7-8-dihydropteridinediphosphate → PPi + H+ + Dihydropteroate in the cytosol. 2-amino-4-hydroxy-6-hydroxymethyl-7,8-dihydropteridine-diphosphate:4-aminobenzoate 2-amino-4-hydroxydihydropteridine-6-methenyltransferase (EC 2.5.1.15), encoded by Ethha_2103 or Ethha_2105.

Genes: Ethha_1321, Ethha_1490, Ethha_2104, Ethha_2103, Ethha_2105, Ethha_2102, Ethha_1086, Ethha_0833, Ethha_0731